Valine, leucine, and isoleucine metabolism in an organism or community that the file does not name
Subsystem of iJN678_acetate (SBGlab/PROMICON), a genome-scale metabolic model of an organism or community that the file does not name. It holds 17 reactions and 13 genes.
The model file names no subsystems; reactions are grouped by the subsystem or pathway that their identifiers have in BiGG, VMH, KEGG or MetaCyc, so a group may be only a fragment of its pathway.

1. Acetolactate synthase, EC 2.2.1.6
   H+ + 2 Pyruvate → CO2 + (S)-2-Acetolactate  (cytosol)
   Genes: SGL_RS13860 and SGL_RS09150 and SGL_RS09105

2. Ketol-acid reductoisomerase (2,3-dihydroxy-3-methylbutanoate), EC 1.1.1.383, 1.1.1.86
   H+ + Nicotinamide adenine dinucleotide phosphate - reduced + (S)-2-Acetolactate → Nicotinamide adenine dinucleotide phosphate + (R)-2,3-Dihydroxy-3-methylbutanoate  (cytosol)
   Genes: SGL_RS17215

3. Dihydroxy-acid dehydratase (2,3-dihydroxy-3-methylbutanoate), EC 4.2.1.9
   (R)-2,3-Dihydroxy-3-methylbutanoate → H2O + 3-Methyl-2-oxobutanoate  (cytosol)
   Genes: SGL_RS18015

4. 2-isopropylmalate synthase, EC 2.3.3.13
   H2O + Acetyl-CoA + 3-Methyl-2-oxobutanoate → H+ + Coenzyme A + 3-Carboxy-3-hydroxy-4-methylpentanoate  (cytosol)
   Genes: SGL_RS11140 or SGL_RS12850

5. 2-isopropylmalate hydratase, EC 4.2.1.33
   H2O + 2-Isopropylmaleate ⇌ 3-Carboxy-3-hydroxy-4-methylpentanoate  (cytosol)
   Genes: SGL_RS10800 and SGL_RS17620

6. Valine transaminase, EC 2.6.1.42, 2.6.1.6
   2-Oxoglutarate + L-Valine ⇌ L-Glutamate + 3-Methyl-2-oxobutanoate  (cytosol)
   Genes: SGL_RS16510

7. Isoleucine transaminase, EC 2.6.1.42
   2-Oxoglutarate + L-Isoleucine ⇌ L-Glutamate + (S)-3-Methyl-2-oxopentanoate  (cytosol)
   Genes: SGL_RS16510

8. Leucine transaminase (irreversible), EC 2.6.1.42, 2.6.1.6, 2.6.1.67
   L-Glutamate + 4-Methyl-2-oxopentanoate → 2-Oxoglutarate + L-Leucine  (cytosol)
   Genes: SGL_RS16510

9. Leucine transaminase, EC 2.6.1.42, 2.6.1.6, 2.6.1.67
   2-Oxoglutarate + L-Leucine ⇌ L-Glutamate + 4-Methyl-2-oxopentanoate  (cytosol)
   Genes: SGL_RS16510

10. 3-hydroxyisobutyrate dehydrogenase, EC 1.1.1.35
   Nicotinamide adenine dinucleotide + 3-Hydroxy-2-methylpropanoate → H+ + Nicotinamide adenine dinucleotide - reduced + (S)-Methylmalonate semialdehyde  (cytosol)
   Genes: SGL_RS13640

11. 3-isopropylmalate dehydrogenase, EC 1.1.1.85
   Nicotinamide adenine dinucleotide + 3-Carboxy-2-hydroxy-4-methylpentanoate → H+ + Nicotinamide adenine dinucleotide - reduced + 3-Carboxy-4-methyl-2-oxopentanoate  (cytosol)
   Genes: SGL_RS09375

12. 2-Oxo-4-methyl-3-carboxypentanoate decarboxylation, EC 1.1.1.85
   H+ + 3-Carboxy-4-methyl-2-oxopentanoate → CO2 + 4-Methyl-2-oxopentanoate  (cytosol)

13. 3-isopropylmalate dehydratase, EC 4.2.1.33
   3-Carboxy-2-hydroxy-4-methylpentanoate ⇌ H2O + 2-Isopropylmaleate  (cytosol)
   Genes: SGL_RS10800 and SGL_RS17620

14. L-threonine deaminase, EC 4.3.1.19
   L-Threonine → Ammonium + 2-Oxobutanoate  (cytosol)
   Genes: SGL_RS06140

15. 2-aceto-2-hydroxybutanoate synthase, EC 2.2.1.6
   H+ + Pyruvate + 2-Oxobutanoate → CO2 + (S)-2-Aceto-2-hydroxybutanoate  (cytosol)
   Genes: SGL_RS13860 and SGL_RS09150 and SGL_RS09105

16. Ketol-acid reductoisomerase (2-Acetolactate), EC 1.1.1.86
   H+ + Nicotinamide adenine dinucleotide phosphate - reduced + (S)-2-Aceto-2-hydroxybutanoate → Nicotinamide adenine dinucleotide phosphate + (R)-2,3-Dihydroxy-3-methylpentanoate  (cytosol)
   Genes: SGL_RS17215

17. Dihydroxy-acid dehydratase (2,3-dihydroxy-3-methylpentanoate), EC 4.2.1.9
   (R)-2,3-Dihydroxy-3-methylpentanoate → H2O + (S)-3-Methyl-2-oxopentanoate  (cytosol)
   Genes: SGL_RS18015